# Lysine biosynthesis - Corynebacterium sp. ATCC 6931
KEGG pathway coa00300
Organism: Corynebacterium sp. ATCC 6931 (Prokaryotes > Bacteria > Actinomycetota > Corynebacterium)
Projected from a reference pathway through KEGG orthologs, so not all of it need apply to this organism.
Class: Metabolism > Amino acid metabolism

## Lysine biosynthesis, succinyl-DAP pathway, aspartate => lysine (module M00016, complete in this genome)
Step 1: L-Aspartate => 4-Phospho-L-aspartate. ATP + L-Aspartate <=> ADP + 4-Phospho-L-aspartate (R00480, EC 2.7.2.4). Catalysed by aspartate kinase: DR71_1241.
Step 2: 4-Phospho-L-aspartate => L-Aspartate 4-semialdehyde. L-Aspartate 4-semialdehyde + Orthophosphate + NADP+ <=> 4-Phospho-L-aspartate + NADPH + H+ (R02291, EC 1.2.1.11). Catalysed by aspartate-semialdehyde dehydrogenase: asd (DR71_1242).
Step 3: L-Aspartate 4-semialdehyde => (2S,4S)-4-Hydroxy-2,3,4,5-tetrahydrodipicolinate. L-Aspartate 4-semialdehyde + Pyruvate <=> (2S,4S)-4-Hydroxy-2,3,4,5-tetrahydrodipicolinate + H2O (R10147, EC 4.3.3.7). Catalysed by 4-hydroxy-tetrahydrodipicolinate synthase: dapA (DR71_2046).
Step 4: (2S,4S)-4-Hydroxy-2,3,4,5-tetrahydrodipicolinate => 2,3,4,5-Tetrahydrodipicolinate. 2,3,4,5-Tetrahydrodipicolinate + NAD+ + H2O <=> (2S,4S)-4-Hydroxy-2,3,4,5-tetrahydrodipicolinate + NADH + H+ (R04198, EC 1.17.1.8). Catalysed by 4-hydroxy-tetrahydrodipicolinate reductase: dapB (DR71_2044). Alternatively: 2,3,4,5-Tetrahydrodipicolinate + NADP+ + H2O <=> (2S,4S)-4-Hydroxy-2,3,4,5-tetrahydrodipicolinate + NADPH + H+ (R04199, EC 1.17.1.8). Catalysed by 4-hydroxy-tetrahydrodipicolinate reductase: dapB.
Step 5: 2,3,4,5-Tetrahydrodipicolinate => N-Succinyl-2-L-amino-6-oxoheptanedioate. Succinyl-CoA + 2,3,4,5-Tetrahydrodipicolinate + H2O <=> CoA + N-Succinyl-2-L-amino-6-oxoheptanedioate (R04365, EC 2.3.1.117). Catalysed by 2,3,4,5-tetrahydropyridine-2,6-dicarboxylate N-succinyltransferase: dapD (DR71_1808), DR71_1811.
Step 6: N-Succinyl-2-L-amino-6-oxoheptanedioate <=> N-Succinyl-LL-2,6-diaminoheptanedioate. N-Succinyl-LL-2,6-diaminoheptanedioate + 2-Oxoglutarate <=> N-Succinyl-2-L-amino-6-oxoheptanedioate + L-Glutamate (R04475, EC 2.6.1.17). Catalysed by acetylornithine/N-succinyldiaminopimelate aminotransferase: argD (DR71_166); N-succinyldiaminopimelate aminotransferase: DR71_194.
Step 7: N-Succinyl-LL-2,6-diaminoheptanedioate => LL-2,6-Diaminoheptanedioate. N-Succinyl-LL-2,6-diaminoheptanedioate + H2O <=> Succinate + LL-2,6-Diaminoheptanedioate (R02734, EC 3.5.1.18). Catalysed by succinyl-diaminopimelate desuccinylase: dapE (DR71_1813).
Step 8: LL-2,6-Diaminoheptanedioate <=> meso-2,6-Diaminoheptanedioate (R02735, EC 5.1.1.7). Catalysed by diaminopimelate epimerase: dapF (DR71_2065).
Step 9: meso-2,6-Diaminoheptanedioate => L-Lysine. meso-2,6-Diaminoheptanedioate <=> L-Lysine + CO2 (R00451, EC 4.1.1.20). Catalysed by diaminopimelate decarboxylase: lysA (DR71_1862).

## Further reactions
L-2-Amino-6-oxoheptanedioate <=> meso-2,6-Diaminoheptanedioate. meso-2,6-Diaminoheptanedioate + NADP+ + H2O <=> L-2-Amino-6-oxoheptanedioate + Ammonia + NADPH + H+ (R02755, EC 1.4.1.16). Catalysed by diaminopimelate dehydrogenase: DR71_1201.
meso-2,6-Diaminoheptanedioate => UDP-N-acetylmuramoyl-L-alanyl-gamma-D-glutamyl-meso-2,6-diaminopimelate. ATP + UDP-N-acetylmuramoyl-L-alanyl-D-glutamate + meso-2,6-Diaminoheptanedioate <=> ADP + Orthophosphate + UDP-N-acetylmuramoyl-L-alanyl-gamma-D-glutamyl-meso-2,6-diaminopimelate (R02788, EC 6.3.2.13). Catalysed by UDP-N-acetylmuramoyl-L-alanyl-D-glutamate--2,6-diaminopimelate ligase: murE (DR71_295).
UDP-N-acetylmuramoyl-L-alanyl-gamma-D-glutamyl-meso-2,6-diaminopimelate => UDP-N-acetylmuramoyl-L-alanyl-D-glutamyl-6-carboxy-L-lysyl-D-alanyl-D-alanine. ATP + UDP-N-acetylmuramoyl-L-alanyl-gamma-D-glutamyl-meso-2,6-diaminopimelate + D-Alanyl-D-alanine <=> ADP + Orthophosphate + UDP-N-acetylmuramoyl-L-alanyl-D-glutamyl-6-carboxy-L-lysyl-D-alanyl-D-alanine (R04617, EC 6.3.2.10). Catalysed by UDP-N-acetylmuramoyl-tripeptide--D-alanyl-D-alanine ligase: murF (DR71_294).
L-Homoserine <=> L-Aspartate 4-semialdehyde. L-Homoserine + NAD+ <=> L-Aspartate 4-semialdehyde + NADH + H+ (R01773, EC 1.1.1.3). Catalysed by homoserine dehydrogenase: hom (DR71_1863).
L-Homoserine <=> L-Aspartate 4-semialdehyde. L-Homoserine + NADP+ <=> L-Aspartate 4-semialdehyde + NADPH + H+ (R01775, EC 1.1.1.3). Catalysed by homoserine dehydrogenase: hom.

## Modules complete in this genome
Lysine biosynthesis, DAP dehydrogenase pathway, aspartate => lysine (M00526)
Lysine biosynthesis, succinyl-DAP pathway, aspartate => lysine (M00016)
